Pathway: Naphthalene degradation - Salmonella enterica subsp. enterica serovar Typhimurium DT104
KEGG pathway send00626
Organism: Salmonella enterica subsp. enterica serovar Typhimurium DT104 (Prokaryotes > Bacteria > Enterobacteria > Salmonella)
Projected from a reference pathway through KEGG orthologs, so not all of it need apply to this organism.
Class: Metabolism > Xenobiotics biodegradation and metabolism

[Reactions]
1-Hydroxymethylnaphthalene => 1-Naphthaldehyde. 1-Hydroxymethylnaphthalene + NAD+ <=> 1-Naphthaldehyde + NADH + H+ (R06917, EC 1.1.1.1). Catalysed by alcohol dehydrogenase: DT104_40521; S-(hydroxymethyl)glutathione dehydrogenase / alcohol dehydrogenase: adhC (DT104_15981); acetaldehyde dehydrogenase / alcohol dehydrogenase: adh (DT104_17191); alcohol dehydrogenase, propanol-preferring: adhP (DT104_15371).
(2-Naphthyl)methanol => 2-Naphthaldehyde. (2-Naphthyl)methanol + NAD+ <=> 2-Naphthaldehyde + NADH + H+ (R06927, EC 1.1.1.1). Catalysed by alcohol dehydrogenase: DT104_40521; S-(hydroxymethyl)glutathione dehydrogenase / alcohol dehydrogenase: adhC; acetaldehyde dehydrogenase / alcohol dehydrogenase: adh; alcohol dehydrogenase, propanol-preferring: adhP.
